Pathway: Cysteine and methionine metabolism - Pseudomonas sp. RU47
KEGG pathway psru00270
Organism: Pseudomonas sp. RU47 (Prokaryotes > Bacteria > other Gammaproteobacteria > Pseudomonas)
Genes are placed on KEGG's reference pathway by orthology. The organism may not use every step.
Only part of this genome's gene assignments is listed here.
Class: Metabolism > Amino acid metabolism

Reactions
S-Methyl-5-thio-D-ribose 1-phosphate <=> S-Methyl-5-thio-D-ribulose 1-phosphate (R04420, EC 5.3.1.23). Catalysed by methylthioribose-1-phosphate isomerase: mtnA (CCX46_21280).
2,3-Diketo-5-methylthiopentyl-1-phosphate => 1,2-Dihydroxy-5-(methylthio)pent-1-en-3-one. 2,3-Diketo-5-methylthiopentyl-1-phosphate + H2O <=> 1,2-Dihydroxy-5-(methylthio)pent-1-en-3-one + Orthophosphate (R07395, EC 3.1.3.77). Catalysed by enolase-phosphatase E1: mtnC (CCX46_09135).
L-Aspartate => 4-Phospho-L-aspartate. ATP + L-Aspartate <=> ADP + 4-Phospho-L-aspartate (R00480, EC 2.7.2.4). Catalysed by aspartate kinase: CCX46_22555.
4-Phospho-L-aspartate => L-Aspartate 4-semialdehyde. L-Aspartate 4-semialdehyde + Orthophosphate + NADP+ <=> 4-Phospho-L-aspartate + NADPH + H+ (R02291, EC 1.2.1.11). Catalysed by aspartate-semialdehyde dehydrogenase: asd (CCX46_10060).
S-Adenosyl-L-methionine => S-Adenosyl-L-homocysteine. S-Adenosyl-L-methionine + DNA cytosine <=> S-Adenosyl-L-homocysteine + 5-Methylcytosine in DNA (R04858, EC 2.1.1.37). Catalysed by DNA (cytosine-5)-methyltransferase 1: CCX46_17965, CCX46_22675.
5'-S-Methyl-5'-thioinosine => S-Methyl-5-thio-D-ribose 1-phosphate. 5'-S-Methyl-5'-thioinosine + Orthophosphate <=> Hypoxanthine + S-Methyl-5-thio-D-ribose 1-phosphate (R09668, EC 2.4.2.44). Catalysed by 5'-methylthioinosine phosphorylase: mtnP (CCX46_20245).
(S)-2-Aminobutanoate => gamma-L-Glutamyl-L-2-aminobutyrate. ATP + L-Glutamate + (S)-2-Aminobutanoate <=> ADP + Orthophosphate + gamma-L-Glutamyl-L-2-aminobutyrate (R10993, EC 6.3.2.2). Catalysed by glutamate---cysteine ligase: CCX46_01235.
O-Succinyl-L-homoserine => L-Homocysteine. O-Succinyl-L-homoserine + Hydrogen sulfide <=> L-Homocysteine + Succinate (R01288, EC 2.5.1.-). Catalysed by O-succinylhomoserine sulfhydrylase: CCX46_10110.
3-Phosphonooxypyruvate <=> 3-Phospho-D-glycerate. 3-Phospho-D-glycerate + NAD+ <=> 3-Phosphonooxypyruvate + NADH + H+ (R01513, EC 1.1.1.95). Catalysed by D-3-phosphoglycerate dehydrogenase / 2-oxoglutarate reductase: CCX46_28470.

Modules complete in this genome
Methionine salvage pathway (M00034)
